Staphylococcus_saprophyticus (RamanLab/Metabolic-Modelling-of-the-ISS-Microbiome): genome-scale metabolic model of Staphylococcus saprophyticus
File Staphylococcus saprophyticus.xml in the GitHub repository RamanLab/Metabolic-Modelling-of-the-ISS-Microbiome.

The model has 1039 reactions, 995 metabolites and 641 genes. Metabolites by compartment: cytosol 901, extracellular space 94.
The model file names no subsystems; reactions are grouped by the subsystem or pathway that their identifiers have in BiGG, VMH, KEGG or MetaCyc, so a group may be only a fragment of its pathway.

Subsystems (reactions, genes):
- Reactions with no subsystem: 195, 149
- Exchange and demand reactions: 95, 0
- Glycerophospholipid metabolism: 74, 12
- Purine metabolism: 50, 41
- Transport: 45, 50
- Pyrimidine metabolism: 42, 29
- Glycine, serine and threonine metabolism: 26, 30
- Transport, Inner Membrane: 22, 26
- Glycolysis / Gluconeogenesis: 22, 26
- Fatty acid biosynthesis: 22, 10
- Porphyrin and chlorophyll metabolism: 19, 8
- Arginine and proline metabolism: 17, 19
- Phenylalanine, tyrosine and tryptophan biosynthesis: 16, 15
- Folate biosynthesis: 15, 14
- Histidine metabolism: 15, 14
- Pentose phosphate pathway: 15, 12
- Valine, leucine and isoleucine degradation: 14, 7
- Cysteine and methionine metabolism: 14, 11
- Transport, extracellular: 14, 16
- Ubiquinone and other terpenoid-quinone biosynthesis: 14, 14
- Fatty acid elongation: 13, 3
- Amino sugar and nucleotide sugar metabolism: 13, 16
- Citrate cycle (TCA cycle): 11, 9
- Pantothenate and CoA biosynthesis: 11, 9
- Terpenoid backbone biosynthesis: 11, 10
- Alanine, aspartate and glutamate metabolism: 11, 18
- Oxidative Phosphorylation: 9, 10
- Lysine biosynthesis: 9, 6
- Riboflavin metabolism: 8, 5
- One carbon pool by folate: 8, 8
- Peptidoglycan biosynthesis: 7, 4
- Thiamine metabolism: 7, 6
- Glyoxylate and dicarboxylate metabolism: 7, 8
- Inorganic Ion Transport and Metabolism: 7, 15
- Nicotinate and nicotinamide metabolism: 7, 6
- Transport, Outer Membrane Porin: 6, 4
- Alternate Carbon Metabolism: 6, 9
- Pyruvate metabolism: 5, 10
- Valine, leucine and isoleucine biosynthesis: 5, 6
- Cofactor and Prosthetic Group Biosynthesis: 4, 6
- Citric Acid Cycle: 4, 7
- Pentose and glucuronate interconversions: 4, 8
- Methane metabolism: 4, 7
- Fructose and mannose metabolism: 4, 5
- Galactose metabolism: 4, 6
- Glycerolipid metabolism: 4, 7
- Lysine degradation: 3, 2
- Phenylalanine metabolism: 3, 4
- Vitamin B6 metabolism: 3, 2
- Sulfur metabolism: 3, 4
- D-Alanine metabolism: 3, 2
- Glutathione metabolism: 3, 4
- Transport, Mitochondrial: 3, 3
- beta-Alanine metabolism: 3, 4
- D-Glutamine and D-glutamate metabolism: 3, 2
- Starch and sucrose metabolism: 2, 2
- Amino Acid Metabolism: 2, 3
- glycerol-3-phosphate to cytochrome bo oxidase electron transfer: 2, 1
- Taurine and hypotaurine metabolism: 2, 2
- Inositol phosphate metabolism: 2, 1
- Transport, periplasmatic: 2, 5
- Fatty Acid Degradation: 2, 3
- Carbon fixation in photosynthetic organisms: 2, 3
- Aminobenzoate degradation: 2, 4
- Synthesis and degradation of ketone bodies: 2, 3
- superpathway of chorismate metabolism: 2, 1
- Streptomycin biosynthesis: 2, 2
- Propanoate metabolism: 2, 2
- adenosylcobalamin biosynthesis II (aerobic): 2, 1
- aerobic respiration I (cytochrome c): 2, 5
- long-chain fatty acid activation: 2, 2
- Biosynthesis of siderophore group nonribosomal peptides: 1, 1
- S-adenosyl-L-methionine cycle I: 1, 1
- (aminomethyl)phosphonate degradation: 1, 1
- Methionine Metabolism: 1, 1
- Cysteine Metabolism: 1, 1
- spermine and spermidine degradation I: 1, 1
- poly(ribitol phosphate) wall teichoic acid biosynthesis I (B. subtilis): 1, 1
- glycerol degradation I: 1, 1
- Butirosin and neomycin biosynthesis: 1, 1
- Teichoic acid biosynthesis: 1, 2
- Peptidoglycan Metabolism: 1, 1
- Purine and Pyrimidine Biosynthesis: 1, 1
- Lipoic acid metabolism: 1, 2
- superoxide radicals degradation: 1, 1
- TCA cycle VII (acetate-producers): 1, 3
- rubber biosynthesis: 1, 1
- glycerol degradation V: 1, 3
- heterolactic fermentation: 1, 1
- ATP biosynthesis: 1, 5
- Carbohydrates and related molecules: 1, 2
- Butanoate metabolism: 1, 2
- ophiobolin F biosynthesis: 1, 2
- Transport, Nuclear: 1, 2
- L-methionine salvage from L-homocysteine: 1, 1
- pyruvate to cytochrome bo oxidase electron transfer: 1, 1
- Methionine and cysteine metabolism: 1, 1
- Valine, leucine, and isoleucine metabolism: 1, 1
- TCA cycle: 1, 3
- Carbon fixation pathways in prokaryotes: 1, 3
- superpathway of cytosolic glycolysis (plants), pyruvate dehydrogenase and TCA cycle: 1, 2
- Styrene degradation: 1, 1
- Transport, Endoplasmic Reticular: 1, 0
- Nucleotide Metabolism: 1, 1
- Other Amino Acid Metabolism: 1, 1
- Cofactor and Prosthetic Group Metabolism: 1, 3
- Tryptophan metabolism: 1, 1
- sedoheptulose bisphosphate bypass: 1, 1
- pyruvate fermentation to ethanol II: 1, 1
- pentose phosphate pathway (oxidative branch) I: 1, 1
- Fatty acid activation: 1, 2
- Transport, Peroxisomal: 1, 0
- superpathway of branched chain amino acid biosynthesis: 1, 0
- Benzoate degradation: 1, 0
- enterobacterial common antigen biosynthesis: 1, 0
- Coenzymes and prosthetic groups: 1, 0

Biomass reaction GramPositiveBiomass auto biomass: 0.0819482 L-Histidine + 0.00180606 Stearoyllipoteichoic acid (n=24), linked, unsubstituted + 0.00793966 Putrescine + 0.148326 L-Asparagine + 0.00180606 Peptidoglycan polymer (n subunits) + 0.00180606 Anteisoheptadecanoyllipoteichoic acid (n=24), linked, unsubstituted + 0.00793966 Tetrahydrofolate + 0.056954 L-Cysteine + 0.00793966 Cl- + 0.00180606 Bactoprenyl diphosphate + 0.00793966 S-Adenosyl-L-methionine + 0.00858713 phosphatidylethanolamine dioctadecanoyl + 0.00793966 Fe2+ + 0.267561 L-Alanine + 0.00793966 Ubiquinone-8 + 0.00793966 Zn2+ + 0.186842 L-Threonine + 0.0282247 UTP + RNA transcription + 0.00793966 K+ + 0.00180606 glycerol teichoic acid (n=45), linked, unsubstituted + 0.00858713 Dianteisoheptadecanoylphosphatidylethanolamine + 0.00180606 Isoheptadecanoyllipoteichoic acid (n=24), linked, unsubstituted + 0.00793966 GSH + 0.00793966 TPP + 0.216753 L-Serine + 0.00180606 glycerol teichoic acid (n=45), linked, glucose substituted + 0.193398 L-Arginine + 0.261005 L-Glutamine + 0.00793966 Riboflavin + 0.00793966 ACP + 0.409331 Glycine + 0.270429 L-Isoleucine + 0.0544956 L-Tryptophan + 0.00180606 Stearoyllipoteichoic acid (n=24), linked, N-acetyl-D-glucosamine + 0.00793966 NADP + 0.00180606 Stearoyllipoteichoic acid (n=24), linked, glucose substituted + DNA replication + 0.00180606 Anteisoheptadecanoyllipoteichoic acid (n=24), linked, D-alanine substituted + 0.00793966 Sulfate + 0.00793966 Mg + 0.00858713 Diisoheptadecanoylphosphatidylglycerol + 0.00793966 Co2+ + Protein biosynthesis + 0.00793966 fe3 + 0.00858713 Diisoheptadecanoylphosphatidylethanolamine + 0.00793966 CoA + 0.00858713 Isoheptadecanoylcardiolipin (B. subtilis) + 0.00180606 Isoheptadecanoyllipoteichoic acid (n=24), linked, D-alanine substituted + 0.00793966 FAD + 0.00793966 Spermidine + 0.00858713 Stearoylcardiolipin (B. subtilis) + 0.00793966 Cu2+ + 0.00793966 Calomide + 0.00180606 Anteisoheptadecanoyllipoteichoic acid (n=24), linked, glucose substituted + 0.00793966 10-Formyltetrahydrofolate + 0.00793966 2-Demethylmenaquinone 8 + 0.261005 L-Glutamate + 0.00180606 tcam + 0.11104 L-Tyrosine + 0.00793966 NAD + 0.00793966 Menaquinone 8 + 0.34746 L-Leucine + 0.00180606 glycerol teichoic acid (n=45), linked, D-ala substituted + 0.00793966 Ca2+ + 0.307716 L-Valine + 0.00858713 Dianteisoheptadecanoylphosphatidylglycerol + 0.00793966 Mn2+ + 0.00180606 Isoheptadecanoyllipoteichoic acid (n=24), linked, glucose substituted + 0.00793966 5-Methyltetrahydrofolate + 0.0268595 dCTP + 0.00793966 Siroheme + 41.2914 ATP + 0.161028 L-Proline + 0.00180606 Stearoyllipoteichoic acid (n=24), linked, D-alanine substituted + 0.00793966 Heme + 0.00180606 Anteisoheptadecanoyllipoteichoic acid (n=24), linked, N-acetyl-D-glucosamine + 0.0268595 dGTP + 0.176189 L-Phenylalanine + 0.148326 L-Aspartate + 0.0261242 CTP + 0.00180606 Isoheptadecanoyllipoteichoic acid (n=24), linked, N-acetyl-D-glucosamine + 0.00858713 Phosphatidylglycerol dioctadecanoyl + 0.323695 L-Lysine + 0.00858713 Anteisoheptadecanoylcardiolipin (B. subtilis) + 0.0424026 GTP + 0.00793966 Pyridoxal phosphate + 41.257 H+ + 0.113498 L-Methionine => 0.00722423 Peptidoglycan polymer (n-1 subunits) + 45.354 H2O + 41.257 ADP + 0.184865 PPi + 0.00793966 apo-ACP + 0.00793966 Cobinamide + Biomass + 41.2491 Phosphate + 0.00793966 Dimethylbenzimidazole